Cardiolipin Biosynthesis CL(i-12:0/14:0/14:0/a-17:0) (SMP0675636)

Organism: Rattus norvegicus
Category: Metabolite Pathway / Metabolic
Propagated by homology from SMP0230902

Description
Cardiolipin (CL) is an important component of the inner mitochondrial membrane where it constitutes about 20% of the total lipid composition. It is essential for the optimal function of numerous enzymes that are involved in mitochondrial energy metabolism (Wikipedia). Cardiolipin biosynthesis occurs mainly in the mitochondria, but there also exists an alternative synthesis route for CDP-diacylglycerol that takes place in the endoplasmic reticulum. This second route may supplement this pathway. All membrane-localized enzymes are coloured dark green in the image. First, dihydroxyacetone phosphate (or glycerone phosphate) from glycolysis is used by the cytosolic enzyme glycerol-3-phosphate dehydrogenase [NAD(+)] to synthesize sn-glycerol 3-phosphate. Second, the mitochondrial outer membrane enzyme glycerol-3-phosphate acyltransferase esterifies an acyl-group to the sn-1 position of sn-glycerol 3-phosphate to form 1-acyl-sn-glycerol 3-phosphate (lysophosphatidic acid or LPA). Third, the enzyme 1-acyl-sn-glycerol-3-phosphate acyltransferase converts LPA into phosphatidic acid (PA or 1,2-diacyl-sn-glycerol 3-phosphate) by esterifying an acyl-group to the sn-2 position of the glycerol backbone. PA is then transferred to the inner mitochondrial membrane to continue cardiolipin synthesis. Fourth, magnesium-dependent phosphatidate cytidylyltransferase catalyzes the conversion of PA into CDP-diacylglycerol. Fifth, CDP-diacylglycerol--glycerol-3-phosphate 3-phosphatidyltransferase synthesizes phosphatidylglycerophosphate (PGP). Sixth, phosphatidylglycerophosphatase and protein-tyrosine phosphatase dephosphorylates PGP to form phosphatidylglycerol (PG). Last, cardiolipin synthase catalyzes the synthesis of cardiolipin by transferring a phosphatidyl group from a second CDP-diacylglycerol to PG. It requires a divalent metal cation cofactor.

References
PMID 15057822, PMID 22673903, PMID 15489334, PMID 15632090